One subsystem of tarmodelspmobe2 (hongzhonglu/AlphaGEM), a genome-scale metabolic model of an organism or community that the file does not name: 243 reactions and 36 genes (part 1 of 2).

- ATP + ethanolamine => ADP + H+ + O-phosphoethanolamine in the cytosol. ethanolamine kinase (EC 2.7.1.32, 2.7.1.82), encoded by Q10276. PMID 9506987.
- CTP + H+ + O-phosphoethanolamine => CDP-ethanolamine + diphosphate in the cytosol. phosphoethanolamine cytidyltransferase (EC 2.7.7.14), encoded by Q9UTI6.
- dihydroxyacetone phosphate + H+ + NADH => glycerol 3-phosphate + NAD in the cytosol. glycerol-3-phosphate dehydrogenase (NAD) (EC 1.1.1.8), encoded by Q09845 or P21696. PMID 8196651.
- H2O + sn-glycero-3-phosphocholine => choline + glycerol 3-phosphate + H+ in the cytosol. glycerophosphodiester phosphodiesterase (glycerophosphocholine) (EC 3.1.4.46), encoded by Q9C104. PMID 16141200.
- ATP + choline => ADP + choline phosphate + H+ in the cytosol. choline kinase (EC 2.7.1.32), encoded by Q10276. PMID 10329685.
- choline phosphate + CTP + H+ => CDP-choline + diphosphate in the cytosol. choline phosphate cytididyltransferase (EC 2.7.7.15), encoded by O74975.
- H+ + NADPH + acylglycerone phosphate (16:0) => NADP(+) + 1-acyl-sn-glycerol 3-phosphate (16:0) in the erm. acyl dhap reductase (16:0), ER membrane (EC 1.1.1.101), encoded by O74628 or Q09851. PMID 22345606.
- H+ + NADPH + acylglycerone phosphate (16:1) => NADP(+) + 1-acyl-sn-glycerol 3-phosphate (16:1) in the erm. acyl dhap reductase (16:1), ER membrane (EC 1.1.1.101), encoded by O74628 or Q09851. PMID 22345606.
- H+ + NADPH + acylglycerone phosphate (18:0) => NADP(+) + 1-acyl-sn-glycerol 3-phosphate (18:0) in the erm. acyl dhap reductase (18:0), ER membrane (EC 1.1.1.101), encoded by O74628 or Q09851. PMID 22345606.
- H+ + NADPH + acylglycerone phosphate (18:1) => NADP(+) + 1-acyl-sn-glycerol 3-phosphate (18:1) in the erm. acyl dhap reductase (18:1), ER membrane (EC 1.1.1.101), encoded by O74628 or Q09851. PMID 22345606.
- H+ + acylglycerone phosphate (16:0) + NADPH => 1-acyl-sn-glycerol 3-phosphate (16:0) + NADP(+) in the lp. acyl dhap reductase (16:0), lipid particle (EC 1.1.1.101), encoded by O74628 or Q09851. PMID 22345606.
- H+ + acylglycerone phosphate (16:1) + NADPH => 1-acyl-sn-glycerol 3-phosphate (16:1) + NADP(+) in the lp. acyl dhap reductase (16:1), lipid particle (EC 1.1.1.101), encoded by O74628 or Q09851. PMID 22345606.
- H+ + acylglycerone phosphate (18:0) + NADPH => 1-acyl-sn-glycerol 3-phosphate (18:0) + NADP(+) in the lp. acyl dhap reductase (18:0), lipid particle (EC 1.1.1.101), encoded by O74628 or Q09851. PMID 22345606.
- H+ + acylglycerone phosphate (18:1) + NADPH => 1-acyl-sn-glycerol 3-phosphate (18:1) + NADP(+) in the lp. acyl dhap reductase (18:1), lipid particle (EC 1.1.1.101), encoded by O74628 or Q09851. PMID 22345606.
- phosphatidate (1-16:0, 2-16:1) + CTP + H+ <=> diphosphate + CDP-diacylglycerol (1-16:0, 2-16:1) in the mitochondrial membrane. CDP-diacylglycerol synthase (1-16:0, 2-16:1), mitochondrial membrane (EC 2.7.7.41), encoded by Q9P381. PMID 22345606.
- CDP-diacylglycerol (1-16:0, 2-16:1) + glycerol 3-phosphate => CMP + 3-(3-sn-phosphatidyl)-sn-glycerol 1-phosphate (1-16:0, 2-16:1) in the mitochondrial membrane. phosphatidylglycerolphosphate synthase (1-16:0, 2-16:1), mitochondrial membrane (EC 2.7.8.5), encoded by Q9HDW1. PMID 22345606. model.S(1588,1228) curated (PR #222)
- 3-(3-sn-phosphatidyl)-sn-glycerol 1-phosphate (1-16:0, 2-16:1) + H2O => 2 H+ + phosphatidylglycerol (1-16:0, 2-16:1) + phosphate in the mitochondrial membrane. PGP phosphatase (1-16:0, 2-16:1), mitochondrial membrane (EC 3.1.3.27), encoded by Q9Y7U3. PMID 22345606. model.S(1588,1234) curated (PR #222)
- H2O + phosphatidylglycerol (1-16:0, 2-16:1) => 2 H+ + glycerol 3-phosphate + diglyceride (1-16:0, 2-16:1) in the mitochondrial membrane. PG phospholipase C (1-16:0, 2-16:1), mitochondrial membrane (EC 3.1.4.-), encoded by O14169. PMID 22345606. model.S(1588,1772) curated (PR #222)
- CDP-diacylglycerol (1-16:1, 2-16:1) + glycerol 3-phosphate => CMP + 3-(3-sn-phosphatidyl)-sn-glycerol 1-phosphate (1-16:1, 2-16:1) in the mitochondrial membrane. phosphatidylglycerolphosphate synthase (1-16:1, 2-16:1), mitochondrial membrane (EC 2.7.8.5), encoded by Q9HDW1. PMID 22345606. model.S(1588,1229) curated (PR #222)
- 3-(3-sn-phosphatidyl)-sn-glycerol 1-phosphate (1-16:1, 2-16:1) + H2O => 2 H+ + phosphate + phosphatidylglycerol (1-16:1, 2-16:1) in the mitochondrial membrane. PGP phosphatase (1-16:1, 2-16:1), mitochondrial membrane (EC 3.1.3.27), encoded by Q9Y7U3. PMID 22345606. model.S(1588,1235) curated (PR #222)
- H2O + phosphatidylglycerol (1-16:1, 2-16:1) => 2 H+ + glycerol 3-phosphate + diglyceride (1-16:1, 2-16:1) in the mitochondrial membrane. PG phospholipase C (1-16:1, 2-16:1), mitochondrial membrane (EC 3.1.4.-), encoded by O14169. PMID 22345606. model.S(1588,1773) curated (PR #222)
- CDP-diacylglycerol (1-18:0, 2-16:1) + glycerol 3-phosphate => CMP + 3-(3-sn-phosphatidyl)-sn-glycerol 1-phosphate (1-18:0, 2-16:1) in the mitochondrial membrane. phosphatidylglycerolphosphate synthase (1-18:0, 2-16:1), mitochondrial membrane (EC 2.7.8.5), encoded by Q9HDW1. PMID 22345606. model.S(1588,1230) curated (PR #222)
- 3-(3-sn-phosphatidyl)-sn-glycerol 1-phosphate (1-18:0, 2-16:1) + H2O => 2 H+ + phosphate + phosphatidylglycerol (1-18:0, 2-16:1) in the mitochondrial membrane. PGP phosphatase (1-18:0, 2-16:1), mitochondrial membrane (EC 3.1.3.27), encoded by Q9Y7U3. PMID 22345606. model.S(1588,1236) curated (PR #222)
- H2O + phosphatidylglycerol (1-18:0, 2-16:1) => 2 H+ + glycerol 3-phosphate + diglyceride (1-18:0, 2-16:1) in the mitochondrial membrane. PG phospholipase C (1-18:0, 2-16:1), mitochondrial membrane (EC 3.1.4.-), encoded by O14169. PMID 22345606. model.S(1588,1774) curated (PR #222)
- CDP-diacylglycerol (1-18:1, 2-16:1) + glycerol 3-phosphate => CMP + 3-(3-sn-phosphatidyl)-sn-glycerol 1-phosphate (1-18:1, 2-16:1) in the mitochondrial membrane. phosphatidylglycerolphosphate synthase (1-18:1, 2-16:1), mitochondrial membrane (EC 2.7.8.5), encoded by Q9HDW1. PMID 22345606. model.S(1588,1231) curated (PR #222)
- 3-(3-sn-phosphatidyl)-sn-glycerol 1-phosphate (1-18:1, 2-16:1) + H2O => 2 H+ + phosphate + phosphatidylglycerol (1-18:1, 2-16:1) in the mitochondrial membrane. PGP phosphatase (1-18:1, 2-16:1), mitochondrial membrane (EC 3.1.3.27), encoded by Q9Y7U3. PMID 22345606. model.S(1588,1237) curated (PR #222)
- H2O + phosphatidylglycerol (1-18:1, 2-16:1) => 2 H+ + glycerol 3-phosphate + diglyceride (1-18:1, 2-16:1) in the mitochondrial membrane. PG phospholipase C (1-18:1, 2-16:1), mitochondrial membrane (EC 3.1.4.-), encoded by O14169. PMID 22345606. model.S(1588,1775) curated (PR #222)
- CDP-diacylglycerol (1-16:0, 2-18:1) + glycerol 3-phosphate => CMP + 3-(3-sn-phosphatidyl)-sn-glycerol 1-phosphate (1-16:0, 2-18:1) in the mitochondrial membrane. phosphatidylglycerolphosphate synthase (1-16:0, 2-18:1), mitochondrial membrane (EC 2.7.8.5), encoded by Q9HDW1. PMID 22345606. model.S(1588,1232) curated (PR #222)
- 3-(3-sn-phosphatidyl)-sn-glycerol 1-phosphate (1-16:0, 2-18:1) + H2O => 2 H+ + phosphate + phosphatidylglycerol (1-16:0, 2-18:1) in the mitochondrial membrane. PGP phosphatase (1-16:0, 2-18:1), mitochondrial membrane (EC 3.1.3.27), encoded by Q9Y7U3. PMID 22345606. model.S(1588,1238) curated (PR #222)
- H2O + phosphatidylglycerol (1-16:0, 2-18:1) => 2 H+ + glycerol 3-phosphate + diglyceride (1-16:0, 2-18:1) in the mitochondrial membrane. PG phospholipase C (1-16:0, 2-18:1), mitochondrial membrane (EC 3.1.4.-), encoded by O14169. PMID 22345606. model.S(1588,1776) curated (PR #222)
- CDP-diacylglycerol (1-16:1, 2-18:1) + glycerol 3-phosphate => CMP + 3-(3-sn-phosphatidyl)-sn-glycerol 1-phosphate (1-16:1, 2-18:1) in the mitochondrial membrane. phosphatidylglycerolphosphate synthase (1-16:1, 2-18:1), mitochondrial membrane (EC 2.7.8.5), encoded by Q9HDW1. PMID 22345606. model.S(1588,1233) curated (PR #222)
- 3-(3-sn-phosphatidyl)-sn-glycerol 1-phosphate (1-16:1, 2-18:1) + H2O => 2 H+ + phosphate + phosphatidylglycerol (1-16:1, 2-18:1) in the mitochondrial membrane. PGP phosphatase (1-16:1, 2-18:1), mitochondrial membrane (EC 3.1.3.27), encoded by Q9Y7U3. PMID 22345606. model.S(1588,1239) curated (PR #222)
- H2O + phosphatidylglycerol (1-16:1, 2-18:1) => 2 H+ + glycerol 3-phosphate + diglyceride (1-16:1, 2-18:1) in the mitochondrial membrane. PG phospholipase C (1-16:1, 2-18:1), mitochondrial membrane (EC 3.1.4.-), encoded by O14169. PMID 22345606. model.S(1588,1777) curated (PR #222)
- CTP + H+ + phosphatidate (1-16:1, 2-16:1) <=> diphosphate + CDP-diacylglycerol (1-16:1, 2-16:1) in the mitochondrial membrane. CDP-diacylglycerol synthase (1-16:1, 2-16:1), mitochondrial membrane (EC 2.7.7.41), encoded by Q9P381. PMID 22345606.
- CTP + H+ + phosphatidate (1-18:0, 2-16:1) <=> diphosphate + CDP-diacylglycerol (1-18:0, 2-16:1) in the mitochondrial membrane. CDP-diacylglycerol synthase (1-18:0, 2-16:1), mitochondrial membrane (EC 2.7.7.41), encoded by Q9P381. PMID 22345606.
- CTP + H+ + phosphatidate (1-18:1, 2-16:1) <=> diphosphate + CDP-diacylglycerol (1-18:1, 2-16:1) in the mitochondrial membrane. CDP-diacylglycerol synthase (1-18:1, 2-16:1), mitochondrial membrane (EC 2.7.7.41), encoded by Q9P381. PMID 22345606.
- CTP + H+ + phosphatidate (1-16:0, 2-18:1) <=> diphosphate + CDP-diacylglycerol (1-16:0, 2-18:1) in the mitochondrial membrane. CDP-diacylglycerol synthase (1-16:0, 2-18:1), mitochondrial membrane (EC 2.7.7.41), encoded by Q9P381. PMID 22345606.
- CTP + H+ + phosphatidate (1-16:1, 2-18:1) <=> diphosphate + CDP-diacylglycerol (1-16:1, 2-18:1) in the mitochondrial membrane. CDP-diacylglycerol synthase (1-16:1, 2-18:1), mitochondrial membrane (EC 2.7.7.41), encoded by Q9P381. PMID 22345606.
- stearoyl-CoA + sn-2-acyl-1-lysophosphatidylinositol (16:1) <=> coenzyme A + 1-phosphatidyl-1D-myo-inositol (1-18:0, 2-16:1) in the erm. lysoPI acyltransferase (1-18:0, 2-16:1), ER membrane (EC 2.3.-.-), encoded by O94361. PMID 22345606.
- stearoyl-CoA + sn-2-acyl-1-lysophosphatidylinositol (18:1) <=> coenzyme A + 1-phosphatidyl-1D-myo-inositol (1-18:0, 2-18:1) in the erm. lysoPI acyltransferase (1-18:0, 2-18:1), ER membrane (EC 2.3.-.-), encoded by O94361. PMID 22345606.
- phosphatidyl-L-serine (1-16:0, 2-16:1) => carbon dioxide + phosphatidylethanolamine (1-16:0, 2-16:1) in the mitochondrial membrane. PS decarboxylase (1-16:0, 2-16:1), mitochondrial membrane (EC 4.1.1.65), encoded by Q9UTB5 or O14333. PMID 22345606. model.S(1588,1156) curated (PR #222)
- phosphatidyl-L-serine (1-16:1, 2-16:1) => carbon dioxide + phosphatidylethanolamine (1-16:1, 2-16:1) in the mitochondrial membrane. PS decarboxylase (1-16:1, 2-16:1), mitochondrial membrane (EC 4.1.1.65), encoded by Q9UTB5 or O14333. PMID 22345606. model.S(1588,1157) curated (PR #222)
- phosphatidyl-L-serine (1-18:0, 2-16:1) => carbon dioxide + phosphatidylethanolamine (1-18:0, 2-16:1) in the mitochondrial membrane. PS decarboxylase (1-18:0, 2-16:1), mitochondrial membrane (EC 4.1.1.65), encoded by Q9UTB5 or O14333. PMID 22345606. model.S(1588,1158) curated (PR #222)
- phosphatidyl-L-serine (1-18:1, 2-16:1) => carbon dioxide + phosphatidylethanolamine (1-18:1, 2-16:1) in the mitochondrial membrane. PS decarboxylase (1-18:1, 2-16:1), mitochondrial membrane (EC 4.1.1.65), encoded by Q9UTB5 or O14333. PMID 22345606. model.S(1588,1159) curated (PR #222)
- phosphatidyl-L-serine (1-16:0, 2-18:1) => carbon dioxide + phosphatidylethanolamine (1-16:0, 2-18:1) in the mitochondrial membrane. PS decarboxylase (1-16:0, 2-18:1), mitochondrial membrane (EC 4.1.1.65), encoded by Q9UTB5 or O14333. PMID 22345606. model.S(1588,1160) curated (PR #222)
- phosphatidyl-L-serine (1-16:1, 2-18:1) => carbon dioxide + phosphatidylethanolamine (1-16:1, 2-18:1) in the mitochondrial membrane. PS decarboxylase (1-16:1, 2-18:1), mitochondrial membrane (EC 4.1.1.65), encoded by Q9UTB5 or O14333. PMID 22345606. model.S(1588,1161) curated (PR #222)
- phosphatidyl-L-serine (1-18:0, 2-18:1) => carbon dioxide + phosphatidylethanolamine (1-18:0, 2-18:1) in the mitochondrial membrane. PS decarboxylase (1-18:0, 2-18:1), mitochondrial membrane (EC 4.1.1.65), encoded by Q9UTB5 or O14333. PMID 22345606. model.S(1588,1162) curated (PR #222)
- phosphatidyl-L-serine (1-18:1, 2-18:1) => carbon dioxide + phosphatidylethanolamine (1-18:1, 2-18:1) in the mitochondrial membrane. PS decarboxylase (1-18:1, 2-18:1), mitochondrial membrane (EC 4.1.1.65), encoded by Q9UTB5 or O14333. PMID 22345606. model.S(1588,1163) curated (PR #222)
- phosphatidyl-L-serine (1-16:0, 2-16:1) => carbon dioxide + phosphatidylethanolamine (1-16:0, 2-16:1) in the gm. PS decarboxylase (1-16:0, 2-16:1), Golgi membrane (EC 4.1.1.65), encoded by O14111. PMID 22345606. model.S(1640,1164) curated (PR #222)
- phosphatidyl-L-serine (1-16:1, 2-16:1) => carbon dioxide + phosphatidylethanolamine (1-16:1, 2-16:1) in the gm. PS decarboxylase (1-16:1, 2-16:1), Golgi membrane (EC 4.1.1.65), encoded by O14111. PMID 22345606. model.S(1640,1165) curated (PR #222)
- phosphatidyl-L-serine (1-18:0, 2-16:1) => carbon dioxide + phosphatidylethanolamine (1-18:0, 2-16:1) in the gm. PS decarboxylase (1-18:0, 2-16:1), Golgi membrane (EC 4.1.1.65), encoded by O14111. PMID 22345606. model.S(1640,1166) curated (PR #222)
- phosphatidyl-L-serine (1-18:1, 2-16:1) => carbon dioxide + phosphatidylethanolamine (1-18:1, 2-16:1) in the gm. PS decarboxylase (1-18:1, 2-16:1), Golgi membrane (EC 4.1.1.65), encoded by O14111. PMID 22345606. model.S(1640,1167) curated (PR #222)
- phosphatidyl-L-serine (1-16:0, 2-18:1) => carbon dioxide + phosphatidylethanolamine (1-16:0, 2-18:1) in the gm. PS decarboxylase (1-16:0, 2-18:1), Golgi membrane (EC 4.1.1.65), encoded by O14111. PMID 22345606. model.S(1640,1168) curated (PR #222)
- phosphatidyl-L-serine (1-16:1, 2-18:1) => carbon dioxide + phosphatidylethanolamine (1-16:1, 2-18:1) in the gm. PS decarboxylase (1-16:1, 2-18:1), Golgi membrane (EC 4.1.1.65), encoded by O14111. PMID 22345606. model.S(1640,1169) curated (PR #222)
- phosphatidyl-L-serine (1-18:0, 2-18:1) => carbon dioxide + phosphatidylethanolamine (1-18:0, 2-18:1) in the gm. PS decarboxylase (1-18:0, 2-18:1), Golgi membrane (EC 4.1.1.65), encoded by O14111. PMID 22345606. model.S(1640,1170) curated (PR #222)
- phosphatidyl-L-serine (1-18:1, 2-18:1) => carbon dioxide + phosphatidylethanolamine (1-18:1, 2-18:1) in the gm. PS decarboxylase (1-18:1, 2-18:1), Golgi membrane (EC 4.1.1.65), encoded by O14111. PMID 22345606. model.S(1640,1171) curated (PR #222)
- phosphatidyl-L-serine (1-16:0, 2-16:1) => carbon dioxide + phosphatidylethanolamine (1-16:0, 2-16:1) in the vm. PS decarboxylase (1-16:0, 2-16:1), vacuolar membrane (EC 4.1.1.65), encoded by O14111. PMID 22345606. model.S(1658,1172) curated (PR #222)
- phosphatidyl-L-serine (1-16:1, 2-16:1) => carbon dioxide + phosphatidylethanolamine (1-16:1, 2-16:1) in the vm. PS decarboxylase (1-16:1, 2-16:1), vacuolar membrane (EC 4.1.1.65), encoded by O14111. PMID 22345606. model.S(1658,1173) curated (PR #222)
- phosphatidyl-L-serine (1-18:0, 2-16:1) => carbon dioxide + phosphatidylethanolamine (1-18:0, 2-16:1) in the vm. PS decarboxylase (1-18:0, 2-16:1), vacuolar membrane (EC 4.1.1.65), encoded by O14111. PMID 22345606. model.S(1658,1174) curated (PR #222)
- phosphatidyl-L-serine (1-18:1, 2-16:1) => carbon dioxide + phosphatidylethanolamine (1-18:1, 2-16:1) in the vm. PS decarboxylase (1-18:1, 2-16:1), vacuolar membrane (EC 4.1.1.65), encoded by O14111. PMID 22345606. model.S(1658,1175) curated (PR #222)
- phosphatidyl-L-serine (1-16:0, 2-18:1) => carbon dioxide + phosphatidylethanolamine (1-16:0, 2-18:1) in the vm. PS decarboxylase (1-16:0, 2-18:1), vacuolar membrane (EC 4.1.1.65), encoded by O14111. PMID 22345606. model.S(1658,1176) curated (PR #222)
- phosphatidyl-L-serine (1-16:1, 2-18:1) => carbon dioxide + phosphatidylethanolamine (1-16:1, 2-18:1) in the vm. PS decarboxylase (1-16:1, 2-18:1), vacuolar membrane (EC 4.1.1.65), encoded by O14111. PMID 22345606. model.S(1658,1177) curated (PR #222)
- phosphatidyl-L-serine (1-18:0, 2-18:1) => carbon dioxide + phosphatidylethanolamine (1-18:0, 2-18:1) in the vm. PS decarboxylase (1-18:0, 2-18:1), vacuolar membrane (EC 4.1.1.65), encoded by O14111. PMID 22345606. model.S(1658,1178) curated (PR #222)
- phosphatidyl-L-serine (1-18:1, 2-18:1) => carbon dioxide + phosphatidylethanolamine (1-18:1, 2-18:1) in the vm. PS decarboxylase (1-18:1, 2-18:1), vacuolar membrane (EC 4.1.1.65), encoded by O14111. PMID 22345606. model.S(1658,1179) curated (PR #222)
- H+ + diglyceride (1-16:0, 2-16:1) + CTP => phosphatidate (1-16:0, 2-16:1) + CDP in the erm. DAG kinase (1-16:0, 2-16:1), ER membrane (EC 2.7.1.174), encoded by P87170. PMID 22345606. model.S(1281,1204) curated (PR #222)
- H+ + phosphatidate (1-16:0, 2-16:1) + CTP <=> diphosphate + CDP-diacylglycerol (1-16:0, 2-16:1) in the erm. CDP-diacylglycerol synthase (1-16:0, 2-16:1), ER membrane (EC 2.7.7.41), encoded by Q9P381. PMID 22345606.
- CDP-diacylglycerol (1-16:0, 2-16:1) + L-serine => 2 H+ + CMP + phosphatidyl-L-serine (1-16:0, 2-16:1) in the erm. PS synthase (1-16:0, 2-16:1), ER membrane (EC 2.7.8.8), encoded by O94584. PMID 22345606. model.S(1281,1138) curated (PR #222)
- H+ + diglyceride (1-16:1, 2-16:1) + CTP => phosphatidate (1-16:1, 2-16:1) + CDP in the erm. DAG kinase (1-16:1, 2-16:1), ER membrane (EC 2.7.1.174), encoded by P87170. PMID 22345606. model.S(1281,1205) curated (PR #222)
- H+ + phosphatidate (1-16:1, 2-16:1) + CTP <=> diphosphate + CDP-diacylglycerol (1-16:1, 2-16:1) in the erm. CDP-diacylglycerol synthase (1-16:1, 2-16:1), ER membrane (EC 2.7.7.41), encoded by Q9P381. PMID 22345606.
- CDP-diacylglycerol (1-16:1, 2-16:1) + L-serine => 2 H+ + CMP + phosphatidyl-L-serine (1-16:1, 2-16:1) in the erm. PS synthase (1-16:1, 2-16:1), ER membrane (EC 2.7.8.8), encoded by O94584. PMID 22345606. model.S(1281,1139) curated (PR #222)
- H+ + diglyceride (1-18:0, 2-16:1) + CTP => phosphatidate (1-18:0, 2-16:1) + CDP in the erm. DAG kinase (1-18:0, 2-16:1), ER membrane (EC 2.7.1.174), encoded by P87170. PMID 22345606. model.S(1281,1206) curated (PR #222)
- H+ + phosphatidate (1-18:0, 2-16:1) + CTP <=> diphosphate + CDP-diacylglycerol (1-18:0, 2-16:1) in the erm. CDP-diacylglycerol synthase (1-18:0, 2-16:1), ER membrane (EC 2.7.7.41), encoded by Q9P381. PMID 22345606.
- CDP-diacylglycerol (1-18:0, 2-16:1) + L-serine => 2 H+ + CMP + phosphatidyl-L-serine (1-18:0, 2-16:1) in the erm. PS synthase (1-18:0, 2-16:1), ER membrane (EC 2.7.8.8), encoded by O94584. PMID 22345606. model.S(1281,1140) curated (PR #222)
- H+ + diglyceride (1-18:1, 2-16:1) + CTP => phosphatidate (1-18:1, 2-16:1) + CDP in the erm. DAG kinase (1-18:1, 2-16:1), ER membrane (EC 2.7.1.174), encoded by P87170. PMID 22345606. model.S(1281,1207) curated (PR #222)
- H+ + phosphatidate (1-18:1, 2-16:1) + CTP <=> diphosphate + CDP-diacylglycerol (1-18:1, 2-16:1) in the erm. CDP-diacylglycerol synthase (1-18:1, 2-16:1), ER membrane (EC 2.7.7.41), encoded by Q9P381. PMID 22345606.
- CDP-diacylglycerol (1-18:1, 2-16:1) + L-serine => 2 H+ + CMP + phosphatidyl-L-serine (1-18:1, 2-16:1) in the erm. PS synthase (1-18:1, 2-16:1), ER membrane (EC 2.7.8.8), encoded by O94584. PMID 22345606. model.S(1281,1141) curated (PR #222)
- H+ + diglyceride (1-16:0, 2-18:1) + CTP => phosphatidate (1-16:0, 2-18:1) + CDP in the erm. DAG kinase (1-16:0, 2-18:1), ER membrane (EC 2.7.1.174), encoded by P87170. PMID 22345606. model.S(1281,1208) curated (PR #222)
- H+ + phosphatidate (1-16:0, 2-18:1) + CTP <=> diphosphate + CDP-diacylglycerol (1-16:0, 2-18:1) in the erm. CDP-diacylglycerol synthase (1-16:0, 2-18:1), ER membrane (EC 2.7.7.41), encoded by Q9P381. PMID 22345606.
- CDP-diacylglycerol (1-16:0, 2-18:1) + L-serine => 2 H+ + CMP + phosphatidyl-L-serine (1-16:0, 2-18:1) in the erm. PS synthase (1-16:0, 2-18:1), ER membrane (EC 2.7.8.8), encoded by O94584. PMID 22345606. model.S(1281,1142) curated (PR #222)
- H+ + diglyceride (1-16:1, 2-18:1) + CTP => phosphatidate (1-16:1, 2-18:1) + CDP in the erm. DAG kinase (1-16:1, 2-18:1), ER membrane (EC 2.7.1.174), encoded by P87170. PMID 22345606. model.S(1281,1209) curated (PR #222)
- H+ + phosphatidate (1-16:1, 2-18:1) + CTP <=> diphosphate + CDP-diacylglycerol (1-16:1, 2-18:1) in the erm. CDP-diacylglycerol synthase (1-16:1, 2-18:1), ER membrane (EC 2.7.7.41), encoded by Q9P381. PMID 22345606.
- CDP-diacylglycerol (1-16:1, 2-18:1) + L-serine => 2 H+ + CMP + phosphatidyl-L-serine (1-16:1, 2-18:1) in the erm. PS synthase (1-16:1, 2-18:1), ER membrane (EC 2.7.8.8), encoded by O94584. PMID 22345606. model.S(1281,1143) curated (PR #222)
- H+ + diglyceride (1-18:0, 2-18:1) + CTP => phosphatidate (1-18:0, 2-18:1) + CDP in the erm. DAG kinase (1-18:0, 2-18:1), ER membrane (EC 2.7.1.174), encoded by P87170. PMID 22345606. model.S(1281,1210) curated (PR #222)
- H+ + phosphatidate (1-18:0, 2-18:1) + CTP <=> diphosphate + CDP-diacylglycerol (1-18:0, 2-18:1) in the erm. CDP-diacylglycerol synthase (1-18:0, 2-18:1), ER membrane (EC 2.7.7.41), encoded by Q9P381. PMID 22345606.
- CDP-diacylglycerol (1-18:0, 2-18:1) + L-serine => 2 H+ + CMP + phosphatidyl-L-serine (1-18:0, 2-18:1) in the erm. PS synthase (1-18:0, 2-18:1), ER membrane (EC 2.7.8.8), encoded by O94584. PMID 22345606. model.S(1281,1144) curated (PR #222)
- H+ + diglyceride (1-18:1, 2-18:1) + CTP => phosphatidate (1-18:1, 2-18:1) + CDP in the erm. DAG kinase (1-18:1, 2-18:1), ER membrane (EC 2.7.1.174), encoded by P87170. PMID 22345606. model.S(1281,1211) curated (PR #222)
- H+ + phosphatidate (1-18:1, 2-18:1) + CTP <=> diphosphate + CDP-diacylglycerol (1-18:1, 2-18:1) in the erm. CDP-diacylglycerol synthase (1-18:1, 2-18:1), ER membrane (EC 2.7.7.41), encoded by Q9P381. PMID 22345606.
- CDP-diacylglycerol (1-18:1, 2-18:1) + L-serine => 2 H+ + CMP + phosphatidyl-L-serine (1-18:1, 2-18:1) in the erm. PS synthase (1-18:1, 2-18:1), ER membrane (EC 2.7.8.8), encoded by O94584. PMID 22345606. model.S(1281,1145) curated (PR #222)
- diglyceride (1-16:0, 2-16:1) + CDP-ethanolamine => H+ + CMP + phosphatidylethanolamine (1-16:0, 2-16:1) in the erm. ethanolaminephosphotransferase (1-16:0, 2-16:1), ER membrane (EC 2.7.8.1, 2.7.8.2), encoded by O13901. PMID 22345606.
- phosphatidylethanolamine (1-16:0, 2-16:1) + S-adenosyl-L-methionine => H+ + S-adenosyl-L-homocysteine + phosphatidyl-N-methylethanolamine (1-16:0, 2-16:1) in the erm. PE methyltransferase (1-16:0, 2-16:1), ER membrane (EC 2.1.1.17, 2.1.1.71), encoded by O74787 or O74827. PMID 22345606.
- S-adenosyl-L-methionine + phosphatidyl-N-methylethanolamine (1-16:0, 2-16:1) => H+ + S-adenosyl-L-homocysteine + phosphatidyl-N,N-dimethylethanolamine (1-16:0, 2-16:1) in the erm. phosphatidyl-N-methylethanolamine methyltransferase (1-16:0, 2-16:1), ER membrane (EC 2.1.1.17, 2.1.1.71), encoded by O74827. PMID 22345606.
- S-adenosyl-L-methionine + phosphatidyl-N,N-dimethylethanolamine (1-16:0, 2-16:1) => H+ + S-adenosyl-L-homocysteine + phosphatidylcholine (1-16:0, 2-16:1) in the erm. phosphatidyl-N,N-dimethylethanolamine methyltransferase (1-16:0, 2-16:1), ER membrane (EC 2.1.1.17, 2.1.1.71), encoded by O74827. PMID 22345606.
- H2O + phosphatidylcholine (1-16:0, 2-16:1) => H+ + palmitoleate + 1-acylglycerophosphocholine (16:0) in the erm. PC phospholipase B (1-16:0, 2-16:1), ER membrane (EC 3.1.1.5), encoded by Q9USJ4. PMID 22345606.
- H2O + 1-acylglycerophosphocholine (16:0) => H+ + palmitate + sn-glycero-3-phosphocholine in the erm. LPC phospholipase B (16:0), ER membrane (EC 3.1.1.5), encoded by Q9USJ4. PMID 22345606.
- diglyceride (1-16:1, 2-16:1) + CDP-ethanolamine => H+ + CMP + phosphatidylethanolamine (1-16:1, 2-16:1) in the erm. ethanolaminephosphotransferase (1-16:1, 2-16:1), ER membrane (EC 2.7.8.1, 2.7.8.2), encoded by O13901. PMID 22345606.
- S-adenosyl-L-methionine + phosphatidylethanolamine (1-16:1, 2-16:1) => H+ + S-adenosyl-L-homocysteine + phosphatidyl-N-methylethanolamine (1-16:1, 2-16:1) in the erm. PE methyltransferase (1-16:1, 2-16:1), ER membrane (EC 2.1.1.17, 2.1.1.71), encoded by O74787 or O74827. PMID 22345606.
- S-adenosyl-L-methionine + phosphatidyl-N-methylethanolamine (1-16:1, 2-16:1) => H+ + S-adenosyl-L-homocysteine + phosphatidyl-N,N-dimethylethanolamine (1-16:1, 2-16:1) in the erm. phosphatidyl-N-methylethanolamine methyltransferase (1-16:1, 2-16:1), ER membrane (EC 2.1.1.17, 2.1.1.71), encoded by O74827. PMID 22345606.
- S-adenosyl-L-methionine + phosphatidyl-N,N-dimethylethanolamine (1-16:1, 2-16:1) => H+ + S-adenosyl-L-homocysteine + phosphatidylcholine (1-16:1, 2-16:1) in the erm. phosphatidyl-N,N-dimethylethanolamine methyltransferase (1-16:1, 2-16:1), ER membrane (EC 2.1.1.17, 2.1.1.71), encoded by O74827. PMID 22345606.
- H2O + phosphatidylcholine (1-16:1, 2-16:1) => H+ + palmitoleate + 1-acylglycerophosphocholine (16:1) in the erm. PC phospholipase B (1-16:1, 2-16:1), ER membrane (EC 3.1.1.5), encoded by Q9USJ4. PMID 22345606.
- H2O + 1-acylglycerophosphocholine (16:1) => H+ + palmitoleate + sn-glycero-3-phosphocholine in the erm. LPC phospholipase B (16:1), ER membrane (EC 3.1.1.5), encoded by Q9USJ4. PMID 22345606.
- diglyceride (1-18:0, 2-16:1) + CDP-ethanolamine => H+ + CMP + phosphatidylethanolamine (1-18:0, 2-16:1) in the erm. ethanolaminephosphotransferase (1-18:0, 2-16:1), ER membrane (EC 2.7.8.1, 2.7.8.2), encoded by O13901. PMID 22345606.
- S-adenosyl-L-methionine + phosphatidylethanolamine (1-18:0, 2-16:1) => H+ + S-adenosyl-L-homocysteine + phosphatidyl-N-methylethanolamine (1-18:0, 2-16:1) in the erm. PE methyltransferase (1-18:0, 2-16:1), ER membrane (EC 2.1.1.17, 2.1.1.71), encoded by O74787 or O74827. PMID 22345606.
- S-adenosyl-L-methionine + phosphatidyl-N-methylethanolamine (1-18:0, 2-16:1) => H+ + S-adenosyl-L-homocysteine + phosphatidyl-N,N-dimethylethanolamine (1-18:0, 2-16:1) in the erm. phosphatidyl-N-methylethanolamine methyltransferase (1-18:0, 2-16:1), ER membrane (EC 2.1.1.17, 2.1.1.71), encoded by O74827. PMID 22345606.
- S-adenosyl-L-methionine + phosphatidyl-N,N-dimethylethanolamine (1-18:0, 2-16:1) => H+ + S-adenosyl-L-homocysteine + phosphatidylcholine (1-18:0, 2-16:1) in the erm. phosphatidyl-N,N-dimethylethanolamine methyltransferase (1-18:0, 2-16:1), ER membrane (EC 2.1.1.17, 2.1.1.71), encoded by O74827. PMID 22345606.
- H2O + phosphatidylcholine (1-18:0, 2-16:1) => H+ + palmitoleate + 1-acylglycerophosphocholine (18:0) in the erm. PC phospholipase B (1-18:0, 2-16:1), ER membrane (EC 3.1.1.5), encoded by Q9USJ4. PMID 22345606.
- H2O + 1-acylglycerophosphocholine (18:0) => H+ + stearate + sn-glycero-3-phosphocholine in the erm. LPC phospholipase B (18:0), ER membrane (EC 3.1.1.5), encoded by Q9USJ4. PMID 22345606.
- diglyceride (1-18:1, 2-16:1) + CDP-ethanolamine => H+ + CMP + phosphatidylethanolamine (1-18:1, 2-16:1) in the erm. ethanolaminephosphotransferase (1-18:1, 2-16:1), ER membrane (EC 2.7.8.1, 2.7.8.2), encoded by O13901. PMID 22345606.
- S-adenosyl-L-methionine + phosphatidylethanolamine (1-18:1, 2-16:1) => H+ + S-adenosyl-L-homocysteine + phosphatidyl-N-methylethanolamine (1-18:1, 2-16:1) in the erm. PE methyltransferase (1-18:1, 2-16:1), ER membrane (EC 2.1.1.17, 2.1.1.71), encoded by O74787 or O74827. PMID 22345606.
- S-adenosyl-L-methionine + phosphatidyl-N-methylethanolamine (1-18:1, 2-16:1) => H+ + S-adenosyl-L-homocysteine + phosphatidyl-N,N-dimethylethanolamine (1-18:1, 2-16:1) in the erm. phosphatidyl-N-methylethanolamine methyltransferase (1-18:1, 2-16:1), ER membrane (EC 2.1.1.17, 2.1.1.71), encoded by O74827. PMID 22345606.
- S-adenosyl-L-methionine + phosphatidyl-N,N-dimethylethanolamine (1-18:1, 2-16:1) => H+ + S-adenosyl-L-homocysteine + phosphatidylcholine (1-18:1, 2-16:1) in the erm. phosphatidyl-N,N-dimethylethanolamine methyltransferase (1-18:1, 2-16:1), ER membrane (EC 2.1.1.17, 2.1.1.71), encoded by O74827. PMID 22345606.
- H2O + phosphatidylcholine (1-18:1, 2-16:1) => H+ + palmitoleate + 1-acylglycerophosphocholine (18:1) in the erm. PC phospholipase B (1-18:1, 2-16:1), ER membrane (EC 3.1.1.5), encoded by Q9USJ4. PMID 22345606.
- H2O + 1-acylglycerophosphocholine (18:1) => H+ + oleate + sn-glycero-3-phosphocholine in the erm. LPC phospholipase B (18:1), ER membrane (EC 3.1.1.5), encoded by Q9USJ4. PMID 22345606.
- diglyceride (1-16:0, 2-18:1) + CDP-ethanolamine => H+ + CMP + phosphatidylethanolamine (1-16:0, 2-18:1) in the erm. ethanolaminephosphotransferase (1-16:0, 2-18:1), ER membrane (EC 2.7.8.1, 2.7.8.2), encoded by O13901. PMID 22345606.
- S-adenosyl-L-methionine + phosphatidylethanolamine (1-16:0, 2-18:1) => H+ + S-adenosyl-L-homocysteine + phosphatidyl-N-methylethanolamine (1-16:0, 2-18:1) in the erm. PE methyltransferase (1-16:0, 2-18:1), ER membrane (EC 2.1.1.17, 2.1.1.71), encoded by O74787 or O74827. PMID 22345606.
- S-adenosyl-L-methionine + phosphatidyl-N-methylethanolamine (1-16:0, 2-18:1) => H+ + S-adenosyl-L-homocysteine + phosphatidyl-N,N-dimethylethanolamine (1-16:0, 2-18:1) in the erm. phosphatidyl-N-methylethanolamine methyltransferase (1-16:0, 2-18:1), ER membrane (EC 2.1.1.17, 2.1.1.71), encoded by O74827. PMID 22345606.
- S-adenosyl-L-methionine + phosphatidyl-N,N-dimethylethanolamine (1-16:0, 2-18:1) => H+ + S-adenosyl-L-homocysteine + phosphatidylcholine (1-16:0, 2-18:1) in the erm. phosphatidyl-N,N-dimethylethanolamine methyltransferase (1-16:0, 2-18:1), ER membrane (EC 2.1.1.17, 2.1.1.71), encoded by O74827. PMID 22345606.
- H2O + phosphatidylcholine (1-16:0, 2-18:1) => H+ + oleate + 1-acylglycerophosphocholine (16:0) in the erm. PC phospholipase B (1-16:0, 2-18:1), ER membrane (EC 3.1.1.5), encoded by Q9USJ4. PMID 22345606.
- diglyceride (1-16:1, 2-18:1) + CDP-ethanolamine => H+ + CMP + phosphatidylethanolamine (1-16:1, 2-18:1) in the erm. ethanolaminephosphotransferase (1-16:1, 2-18:1), ER membrane (EC 2.7.8.1, 2.7.8.2), encoded by O13901. PMID 22345606.
- S-adenosyl-L-methionine + phosphatidylethanolamine (1-16:1, 2-18:1) => H+ + S-adenosyl-L-homocysteine + phosphatidyl-N-methylethanolamine (1-16:1, 2-18:1) in the erm. PE methyltransferase (1-16:1, 2-18:1), ER membrane (EC 2.1.1.17, 2.1.1.71), encoded by O74787 or O74827. PMID 22345606.
- S-adenosyl-L-methionine + phosphatidyl-N-methylethanolamine (1-16:1, 2-18:1) => H+ + S-adenosyl-L-homocysteine + phosphatidyl-N,N-dimethylethanolamine (1-16:1, 2-18:1) in the erm. phosphatidyl-N-methylethanolamine methyltransferase (1-16:1, 2-18:1), ER membrane (EC 2.1.1.17, 2.1.1.71), encoded by O74827. PMID 22345606.
- S-adenosyl-L-methionine + phosphatidyl-N,N-dimethylethanolamine (1-16:1, 2-18:1) => H+ + S-adenosyl-L-homocysteine + phosphatidylcholine (1-16:1, 2-18:1) in the erm. phosphatidyl-N,N-dimethylethanolamine methyltransferase (1-16:1, 2-18:1), ER membrane (EC 2.1.1.17, 2.1.1.71), encoded by O74827. PMID 22345606.
- H2O + phosphatidylcholine (1-16:1, 2-18:1) => H+ + oleate + 1-acylglycerophosphocholine (16:1) in the erm. PC phospholipase B (1-16:1, 2-18:1), ER membrane (EC 3.1.1.5), encoded by Q9USJ4. PMID 22345606.
- diglyceride (1-18:0, 2-18:1) + CDP-ethanolamine => H+ + CMP + phosphatidylethanolamine (1-18:0, 2-18:1) in the erm. ethanolaminephosphotransferase (1-18:0, 2-18:1), ER membrane (EC 2.7.8.1, 2.7.8.2), encoded by O13901. PMID 22345606.
- S-adenosyl-L-methionine + phosphatidylethanolamine (1-18:0, 2-18:1) => H+ + S-adenosyl-L-homocysteine + phosphatidyl-N-methylethanolamine (1-18:0, 2-18:1) in the erm. PE methyltransferase (1-18:0, 2-18:1), ER membrane (EC 2.1.1.17, 2.1.1.71), encoded by O74787 or O74827. PMID 22345606.
- S-adenosyl-L-methionine + phosphatidyl-N-methylethanolamine (1-18:0, 2-18:1) => H+ + S-adenosyl-L-homocysteine + phosphatidyl-N,N-dimethylethanolamine (1-18:0, 2-18:1) in the erm. phosphatidyl-N-methylethanolamine methyltransferase (1-18:0, 2-18:1), ER membrane (EC 2.1.1.17, 2.1.1.71), encoded by O74827. PMID 22345606.
- S-adenosyl-L-methionine + phosphatidyl-N,N-dimethylethanolamine (1-18:0, 2-18:1) => H+ + S-adenosyl-L-homocysteine + phosphatidylcholine (1-18:0, 2-18:1) in the erm. phosphatidyl-N,N-dimethylethanolamine methyltransferase (1-18:0, 2-18:1), ER membrane (EC 2.1.1.17, 2.1.1.71), encoded by O74827. PMID 22345606.
- H2O + phosphatidylcholine (1-18:0, 2-18:1) => H+ + oleate + 1-acylglycerophosphocholine (18:0) in the erm. PC phospholipase B (1-18:0, 2-18:1), ER membrane (EC 3.1.1.5), encoded by Q9USJ4. PMID 22345606.

Subsystem: Glycerophospholipid metabolism